Glycolysis in Homo sapiens
Subsystem of S1SBMLmodel (Ilchaffurin/Cobrapy_analysis_internship), a genome-scale metabolic model of Homo sapiens. It holds 3 reactions and 6 genes.

1. HEX1 ATP + alpha-D-Glucose --> ADP + alpha-D-Glucose 6-phosphate, EC 2.7.1.1, 2.7.1.2
   ATP + D-Glucose → H + ADP + D-Glucose 6-phosphate  (cytosol)
   Genes: HK1 or HK2 or HK3 or GCK

2. PFK ATP + beta-D-Fructose 6-phosphate --> ADP + beta-D-Fructose 1,6-bisphosphate, EC 2.7.1.11
   ATP + D-Fructose 6-phosphate → H + ADP + D-Fructose 1,6-bisphosphate  (cytosol)
   Genes: PFKM

3. r0122  GDP + Phosphoenolpyruvate --> GTP + Pyruvate, EC 2.7.1.40
   H + Phosphoenolpyruvate + GDP → Pyruvate + GTP  (cytosol)
   Genes: PKM